Pathway: Ribosome biogenesis in eukaryotes - Burkholderia sp. MS389
KEGG pathway burm03008
Organism: Burkholderia sp. MS389 (Prokaryotes > Bacteria > Betaproteobacteria > Burkholderia)
Derived from the reference map by orthology, which does not show that the pathway is active here.
Only part of this genome's gene assignments is listed here.
Class: Genetic Information Processing > Translation

Ribosomes are the cellular factories responsible for making proteins. In eukaryotes, ribosome biogenesis involves the production and correct assembly of four rRNAs and about 80 ribosomal proteins. It requires hundreds of factors not present in the mature particle. In the absence of these proteins, ribosome biogenesis is stalled and cell growth is terminated even under optimal growth conditions. The primary pre-rRNA transcript is assembled into the 90S pre-ribosome, which contains both 40S and 60S assembly factors. Within this complex, the pre-rRNA is cleaved. pre-60S ribosomes are subjected to several sequential processing steps in the nucleoplasm involving numerous assembly intermediates before it is exported to the cytoplasm and matured into the 60S ribosomal subunit. The pre-40S ribosome is matured to the small ribosomal subunit in the cytoplasm by cleavage.

## Genes
* GJG85_05630: ribonuclease III [K03685; EC 3.1.26.3]
* GJG85_05350: oligoribonuclease [K13288; EC 3.1.-.-]
